N2E2_metabolic_model_Dmed_v2_KBase_model (oerbilgin/sandbox): Pantothenate and CoA biosynthesis
Organism: an organism or community that the file does not name
13 reactions and 14 genes.
The model file names no subsystems; reactions are grouped by the subsystem or pathway that their identifiers have in BiGG, VMH, KEGG or MetaCyc, so a group may be only a fragment of its pathway.

1. pantetheine amidohydrolase, EC 3.5.1.92
   H2O + Pantetheine <=> PAN + Cysteamine  (cytosol_0)
   Genes: N2E2_annotated_genome.CDS.11026

2. ATP:pantothenate 4'-phosphotransferase, EC 2.7.1.33
   ATP + PAN <=> ADP + H+ + 4-phosphopantothenate  (cytosol_0)
   Genes: N2E2_annotated_genome.CDS.10991

3. 4 Phosphopantothenate L cysteine ligase, EC 6.3.2.5
   CTP + L-Cysteine + 4-phosphopantothenate => PPi + CMP + 2 H+ + (R)-4'-Phosphopantothenoyl-L-cysteine  (cytosol_0)
   Genes: N2E2_annotated_genome.CDS.10491

4. N-[(R)-4'-Phosphopantothenoyl]-L-cysteine carboxy-lyase, EC 4.1.1.36
   H+ + (R)-4'-Phosphopantothenoyl-L-cysteine => CO2 + Phosphopantetheine  (cytosol_0)
   Genes: (N2E2_annotated_genome.CDS.10491) and (N2E2_annotated_genome.CDS.10491)

5. ATP:pantetheine-4'-phosphate adenylyltransferase, EC 2.7.7.3
   ATP + Phosphopantetheine <=> PPi + Dephospho-CoA  (cytosol_0)
   Genes: ((N2E2_annotated_genome.CDS.10703)) or ((N2E2_annotated_genome.CDS.11714))

6. ATP:dephospho-CoA 3'-phosphotransferase, EC 2.7.1.24
   ATP + Dephospho-CoA => ADP + CoA + H+  (cytosol_0)
   Genes: N2E2_annotated_genome.CDS.11312

7. 4 Phosphopantothenate L cysteine ligase, EC 6.3.2.5, 6.3.2.51
   ATP + L-Cysteine + 4-phosphopantothenate => PPi + AMP + 2 H+ + (R)-4'-Phosphopantothenoyl-L-cysteine  (cytosol_0)
   Genes: N2E2_annotated_genome.CDS.10491

8. Pantoate NADP 2 oxidoreductase, EC 1.1.1.169
   NADP + Pantoate <=> NADPH + H+ + 2-Dehydropantoate  (cytosol_0)
   Genes: ((N2E2_annotated_genome.CDS.11354)) or ((N2E2_annotated_genome.CDS.11482 or N2E2_annotated_genome.CDS.11553)) or ((N2E2_annotated_genome.CDS.11482 or N2E2_annotated_genome.CDS.11553))

9. 5 10 Methylenetetrahydrofolate 3 methyl 2 oxobutanoate hydroxymethyltransferase, EC 2.1.2.11
   H2O + 3-Methyl-2-oxobutanoate + 5-10-Methylenetetrahydrofolate <=> Tetrahydrofolate + 2-Dehydropantoate  (cytosol_0)
   Genes: ((N2E2_annotated_genome.CDS.11328)) or ((N2E2_annotated_genome.CDS.6767))

10. 2,3-Dihydroxy-3-methylbutanoate:NADP+ oxidoreductase (isomerizing), EC 1.1.1.86
   NADPH + H+ + ALCTT <=> NADP + 2,3-Dihydroxy-isovalerate  (cytosol_0)
   Genes: ((N2E2_annotated_genome.CDS.11354)) or ((N2E2_annotated_genome.CDS.11354))

11. 2,3-Dihydroxy-3-methylbutanoate hydro-lyase, EC 4.2.1.9
   2,3-Dihydroxy-isovalerate => H2O + 3-Methyl-2-oxobutanoate  (cytosol_0)
   Genes: N2E2_annotated_genome.CDS.10695

12. [Acyl-carrier-protein] 4'-pantetheine-phosphohydrolase, EC 3.1.4.14
   H2O + ACP => 2 H+ + Phosphopantetheine + apo-ACP  (cytosol_0)
   Genes: N2E2_annotated_genome.CDS.6019

13. CoA:apo-[acyl-carrier-protein] pantetheinephosphotransferase, EC 2.7.8.-, 2.7.8.7
   CoA + apo-ACP <=> Adenosine 3-5-bisphosphate + ACP  (cytosol_0)
   Genes: N2E2_annotated_genome.CDS.10705

Genes: N2E2_annotated_genome.CDS.10491, N2E2_annotated_genome.CDS.10695, N2E2_annotated_genome.CDS.11312, N2E2_annotated_genome.CDS.10703, N2E2_annotated_genome.CDS.11714, N2E2_annotated_genome.CDS.6019, N2E2_annotated_genome.CDS.10705, N2E2_annotated_genome.CDS.10991, N2E2_annotated_genome.CDS.11026, N2E2_annotated_genome.CDS.11354, N2E2_annotated_genome.CDS.11482, N2E2_annotated_genome.CDS.11553, N2E2_annotated_genome.CDS.11328, N2E2_annotated_genome.CDS.6767